Pathway: Glycerophospholipid metabolism - Leisingera sp. NJS201
KEGG pathway lev00564
Organism: Leisingera sp. NJS201 (Prokaryotes > Bacteria > Alphaproteobacteria > Leisingera)
Projected from a reference pathway through KEGG orthologs, so not all of it need apply to this organism.
Class: Metabolism > Lipid metabolism

Phosphatidylcholine (PC) biosynthesis, PE => PC (module M00091, complete in this genome)
1. Phosphatidylethanolamine => Phosphatidyl-N-methylethanolamine. S-Adenosyl-L-methionine + Phosphatidylethanolamine <=> S-Adenosyl-L-homocysteine + Phosphatidyl-N-methylethanolamine (R02056, EC 2.1.1.17). Catalysed by phosphatidylethanolamine/phosphatidyl-N-methylethanolamine N-methyltransferase: ETW23_02020.
2. Phosphatidyl-N-methylethanolamine => Phosphatidyl-N-dimethylethanolamine. S-Adenosyl-L-methionine + Phosphatidyl-N-methylethanolamine <=> S-Adenosyl-L-homocysteine + Phosphatidyl-N-dimethylethanolamine (R03424, EC 2.1.1.71). Catalysed by phosphatidylethanolamine/phosphatidyl-N-methylethanolamine N-methyltransferase: ETW23_02020.
3. Phosphatidyl-N-dimethylethanolamine => Phosphatidylcholine. S-Adenosyl-L-methionine + Phosphatidyl-N-dimethylethanolamine <=> S-Adenosyl-L-homocysteine + Phosphatidylcholine (R01320, EC 2.1.1.71). Catalysed by phosphatidylethanolamine/phosphatidyl-N-methylethanolamine N-methyltransferase: ETW23_02020.

Phosphatidylethanolamine (PE) biosynthesis, PA => PS => PE (module M00093, complete in this genome)
1. Phosphatidate => CDP-diacylglycerol. CTP + Phosphatidate <=> Diphosphate + CDP-diacylglycerol (R01799, EC 2.7.7.41). Catalysed by phosphatidate cytidylyltransferase: ETW23_08750.
2. CDP-diacylglycerol => Phosphatidylserine. CDP-diacylglycerol + L-Serine <=> CMP + Phosphatidylserine (R01800, EC 2.7.8.8). Catalysed by CDP-diacylglycerol---serine O-phosphatidyltransferase: ETW23_02015.
3. Phosphatidylserine => Phosphatidylethanolamine. Phosphatidylserine <=> Phosphatidylethanolamine + CO2 (R02055, EC 4.1.1.65). Catalysed by phosphatidylserine decarboxylase: psd (ETW23_08855).

Further reactions
sn-Glycero-3-phosphocholine => sn-Glycerol 3-phosphate + Choline. sn-Glycero-3-phosphocholine + H2O <=> Choline + sn-Glycerol 3-phosphate (R01030, EC 3.1.4.46). Catalysed by glycerophosphoryl diester phosphodiesterase: ETW23_07320, ETW23_22480.
sn-Glycerol 3-phosphate <=> Glycerone phosphate. sn-Glycerol 3-phosphate + NAD+ <=> Glycerone phosphate + NADH + H+ (R00842, EC 1.1.1.94). Catalysed by glycerol-3-phosphate dehydrogenase (NAD(P)+): ETW23_20005.
1-Acyl-sn-glycerol 3-phosphate => Phosphatidate. Phosphatidate + CoA <=> 1-Acyl-sn-glycerol 3-phosphate + Acyl-CoA (R02241, EC 2.3.1.51). Catalysed by 1-acyl-sn-glycerol-3-phosphate acyltransferase: ETW23_16155.
sn-Glycerol 3-phosphate <=> Glycerone phosphate. sn-Glycerol 3-phosphate + NADP+ <=> Glycerone phosphate + NADPH + H+ (R00844, EC 1.1.1.94). Catalysed by glycerol-3-phosphate dehydrogenase (NAD(P)+): ETW23_20005.
sn-Glycerol 3-phosphate <=> Glycerone phosphate. sn-Glycerol 3-phosphate + FAD <=> Glycerone phosphate + FADH2 (R00848, EC 1.1.5.3). Catalysed by glycerol-3-phosphate dehydrogenase: ETW23_05115.
sn-Glycerol 3-phosphate => 1-Acyl-sn-glycerol 3-phosphate. sn-Glycerol 3-phosphate + Acyl-CoA <=> 1-Acyl-sn-glycerol 3-phosphate + CoA (R00851, EC 2.3.1.15). Catalysed by glycerol-3-phosphate O-acyltransferase: ETW23_15955.
sn-Glycerol 3-phosphate => 1-Acyl-sn-glycerol 3-phosphate. Acyl phosphate + sn-Glycerol 3-phosphate <=> 1-Acyl-sn-glycerol 3-phosphate + Orthophosphate (R12241, EC 2.3.1.275). Catalysed by acyl phosphate:glycerol-3-phosphate acyltransferase: plsY (ETW23_16420).
sn-Glycero-3-phosphoethanolamine => Ethanolamine + sn-Glycerol 3-phosphate. sn-Glycero-3-phosphoethanolamine + H2O <=> Ethanolamine + sn-Glycerol 3-phosphate (R01470, EC 3.1.4.46). Catalysed by glycerophosphoryl diester phosphodiesterase: ETW23_07320, ETW23_22480.
CDP-diacylglycerol => Phosphatidylglycerophosphate. CDP-diacylglycerol + sn-Glycerol 3-phosphate <=> CMP + Phosphatidylglycerophosphate (R01801, EC 2.7.8.5). Catalysed by CDP-diacylglycerol---glycerol-3-phosphate 3-phosphatidyltransferase: pgsA (ETW23_16500).
Phosphatidylglycerophosphate => Phosphatidylglycerol. Phosphatidylglycerophosphate + H2O <=> Phosphatidylglycerol + Orthophosphate (R02029, EC 3.1.3.27). Catalysed by phosphatidylglycerophosphatase A: ETW23_09015.
Phosphatidylglycerol => Cardiolipin. 2 Phosphatidylglycerol <=> Cardiolipin + Glycerol (R07390, EC 2.7.8.-). Catalysed by cardiolipin synthase A/B: cls (ETW23_09735).
CDP-diacylglycerol => Phosphatidylcholine. CDP-diacylglycerol + Choline <=> CMP + Phosphatidylcholine (R05794, EC 2.7.8.24). Catalysed by phosphatidylcholine synthase: ETW23_04385.

Other genes on the map
ETW23_05675: alpha/beta hydrolase [K01048; EC 3.1.1.5]

Modules complete in this genome
Phosphatidylcholine (PC) biosynthesis, PE => PC (M00091)
Phosphatidylethanolamine (PE) biosynthesis, PA => PS => PE (M00093)
